GCA_023347275.1 (dienerlab/2026_strain_course): succinate to cytochrome bo oxidase electron transfer
Organism: an organism or community that the file does not name
7 reactions.

- Fumarate + Menaquinol 8 -> Succinate + Menaquinone 8 in the cytosol. fumarate reductase (EC 1.3.5.1), no gene assigned.
- Succinate + Ubiquinone-8 -> Fumarate + Ubiquinol-8 in the cytosol. fumarate reductase complex (i.e. FRD, involved in anaerobic respiration, repressed in aerobic respiration) (EC 1.3.5.1), no gene assigned.
- Fumarate + 2-Demethylmenaquinol 8 -> Succinate + 2-Demethylmenaquinone 8 in the cytosol. fumarate reductase (EC 1.3.5.1), no gene assigned.
- Succinate + Ubiquinone-6 -> Fumarate + Ubiquinol-6 in the cytosol. Succinic dehydrogenase (EC 1.3.5.1), no gene assigned.
- Fumarate + Menaquinol6 -> Succinate + Menaquinone6 in the cytosol. fumarate reductase (EC 1.3.5.1), no gene assigned.
- Fumarate [cytosol] + mql7 [extracellular space] <-> Succinate [cytosol] + Menaquinone 7 [extracellular space]. succinate dehydrogenase (menaquinol 7:0 proton) (EC 1.3.5.1), no gene assigned.
- Fumarate [cytosol] + methymenaquinol 7 [extracellular space] -> Succinate [cytosol] + methylmenaquinone 7 [extracellular space]. succinate dehydrogenase (methylmenaquinol 7: 0proton) (EC 1.3.5.1), no gene assigned.